One subsystem of 2702.174 (emmamglass/bacterialvaginosis_interactions), a genome-scale metabolic model of Gardnerella vaginalis: 34 reactions and 6 genes.
The model file names no subsystems; reactions are grouped by the subsystem or pathway that their identifiers have in BiGG, VMH, KEGG or MetaCyc, so a group may be only a fragment of its pathway.
The model names genes by KEGG entries, such as gva:HMPREF0424_1199. These are probably homologs, not this organism's own genes.

- ATP + Acetyl-CoA + H2CO3 => Malonyl-CoA + ADP + Phosphate + H+ in the cytosol. ACCOACr (EC 6.4.1.2), encoded by gva:HMPREF0424_1199.
- H+ + Malonyl-CoA + ACP <=> CoA + Malonyl-acyl-carrierprotein- in the cytosol. FabD (EC 2.3.1.39, 2.3.1.85, 2.3.1.86), encoded by gva:HMPREF0424_1197.
- Myristoyl-ACP + Malonyl-acyl-carrierprotein- <=> 3-oxohexadecanoyl-acp + CO2 + ACP in the cytosol. 3-oxoacyl-[acyl-carrier-protein] synthase (EC 2.3.1.179, 2.3.1.180, 2.3.1.41), encoded by gva:HMPREF0424_1197.
- R-3-hydroxypalmitoyl-acyl-carrierprotein- + NADP + 2 H+ <=> NADPH + 3-oxohexadecanoyl-acp in the cytosol. (3R)-3-Hydroxypalmitoyl-[acyl-carrier-protein]:NADP+ oxidoreductase (EC 1.1.1.100, 2.3.1.85, 2.3.1.86), encoded by gva:HMPREF0424_1197.
- Acetyl-ACP + Malonyl-acyl-carrierprotein- <=> Acetoacetyl-ACP + CO2 + ACP in the cytosol. Acetoacetyl-[Acyl-Carrier Protein] Synthase (EC 2.3.1.179, 2.3.1.180, 2.3.1.41), encoded by gva:HMPREF0424_1197.
- (R)-3-Hydroxybutanoyl-[acyl-carrier protein] + NADP <=> NADPH + Acetoacetyl-ACP in the cytosol. (3R)-3-Hydroxybutanoyl-[acyl-carrier protein]:NADP+ oxidoreductase (EC 1.1.1.100, 2.3.1.85, 2.3.1.86), encoded by gva:HMPREF0424_1197.
- hexadecanoyl-acp + H+ + Malonyl-acyl-carrierprotein- <=> 3-Oxostearoyl-[acp] + CO2 + ACP in the cytosol. 3-Oxoacyl-[Acyl-Carrier-Protein] Synthase Homolog (EC 2.3.1.-, 2.3.1.179, 2.3.1.41), encoded by gva:HMPREF0424_1197.
- Dodecanoyl-ACP + Malonyl-acyl-carrierprotein- <=> CO2 + 3-oxotetradecanoyl-acp + ACP in the cytosol. Beta-Ketoacyl-Acp Synthetase (EC 2.3.1.179, 2.3.1.180, 2.3.1.41), encoded by gva:HMPREF0424_1197.
- HMA + NADP <=> 3-oxotetradecanoyl-acp + NADPH in the cytosol. 3-Oxo-Meristoyl-[Acyl-Carrier Protein] Reductase (EC 1.1.1.100, 2.3.1.85, 2.3.1.86), encoded by gva:HMPREF0424_1197.
- Decanoyl-ACP + Malonyl-acyl-carrierprotein- <=> CO2 + 3-oxododecanoyl-acp + ACP in the cytosol. 3-oxo-dodecanoyl-[acyl-carrier protein] synthase (EC 2.3.1.179, 2.3.1.180, 2.3.1.41), encoded by gva:HMPREF0424_1197.
- D-3-Hydroxydodecanoyl-[acp] + NADP <=> 3-oxododecanoyl-acp + NADPH in the cytosol. 3-Oxo-Dodecanoyl-[Acyl-Carrier Protein] Reductase (EC 1.1.1.100, 2.3.1.85, 2.3.1.86), encoded by gva:HMPREF0424_1197.
- Octanoyl-ACP + Malonyl-acyl-carrierprotein- <=> 3-oxodecanoyl-acp + CO2 + ACP in the cytosol. 3-oxo-decanoyl-[acyl-carrier protein] synthase (EC 2.3.1.179, 2.3.1.180, 2.3.1.41), encoded by gva:HMPREF0424_1197.
- (R)-3-Hydroxydecanoyl-[acyl-carrier protein] + NADP <=> NADPH + H+ + 3-oxodecanoyl-acp in the cytosol. (3R)-3-Hydroxydecanoyl-[acyl-carrier-protein]:NADP+ oxidoreductase (EC 1.1.1.100, 2.3.1.85, 2.3.1.86), encoded by gva:HMPREF0424_1197.
- Acetyl-CoA + ACP <=> CoA + Acetyl-ACP in the cytosol. 3-oxoacyl-[acyl-carrier-protein] synthase III, beta-ketoacyl-ACP synthase III / 3-ketoacyl-acyl carrier protein synthase III (KAS III) (EC 2.3.1.179, 2.3.1.180, 2.3.1.38), encoded by gva:HMPREF0424_1197.
- Butyryl-ACP + Malonyl-acyl-carrierprotein- <=> 3-Oxohexanoyl-[acp] + CO2 + ACP in the cytosol. 3-oxo-hexanoyl-[acyl-carrier protein] synthase (EC 2.3.1.179, 2.3.1.180, 2.3.1.41), encoded by gva:HMPREF0424_1197.
- NADP + D-3-Hydroxyhexanoyl-[acp] <=> NADPH + 3-Oxohexanoyl-[acp] in the cytosol. 3-Hydroxyhexanoyl-[Acyl-Carrier Protein] Reductase (EC 1.1.1.100, 2.3.1.85, 2.3.1.86), encoded by gva:HMPREF0424_1197.
- H+ + Hexanoyl-ACP + Malonyl-acyl-carrierprotein- <=> CO2 + 3-oxooctanoyl-acp + ACP in the cytosol. 3-oxo-octanoyl-[acyl-carrier protein] synthase (EC 2.3.1.179, 2.3.1.180, 2.3.1.41), encoded by gva:HMPREF0424_1197.
- (R)-3-Hydroxyoctanoyl-[acyl-carrier protein] + NADP <=> 3-oxooctanoyl-acp + NADPH + H+ in the cytosol. (3R)-3-Hydroxyoctanoyl-[acyl-carrier-protein]:NADP+ oxidoreductase (EC 1.1.1.100, 2.3.1.85, 2.3.1.86), encoded by gva:HMPREF0424_1197.
- CoA + H+ + hexadecanoyl-acp <=> Palmitoyl-CoA + ACP in the cytosol. [Acyl-Carrier-Protein] Acetyltransferase, no gene assigned.
- Palmitate + ATP + CoA => Palmitoyl-CoA + PPi + AMP + H+ in the cytosol. Acyl-Coenzyme A Ligase (EC 6.2.1.3), encoded by gva:HMPREF0424_0812 or gva:HMPREF0424_0860 or gva:HMPREF0424_0949.
- Dodecanoyl-ACP + NAD <=> (2E)-Dodecenoyl-[acp] + NADH + 2 H+ in the cytosol. Trans Dodec-2-Enoyl-[Acp] Reductase (EC 1.3.1.9, 2.3.1.86), encoded by gva:HMPREF0424_1197 or sgy:Sgly_3035.
- D-3-Hydroxydodecanoyl-[acp] <=> H2O + (2E)-Dodecenoyl-[acp] in the cytosol. Fatty-Acid Synthase (EC 2.3.1.85, 2.3.1.86, 4.2.1.58), encoded by gva:HMPREF0424_1197.
- Decanoyl-ACP + NAD <=> (2E)-Decenoyl-[acp] + NADH + 2 H+ in the cytosol. 2enoyl-acp reductase (c10:0) (EC 1.3.1.9, 2.3.1.86), encoded by gva:HMPREF0424_1197 or sgy:Sgly_3035.
- (R)-3-Hydroxydecanoyl-[acyl-carrier protein] <=> H2O + H+ + (2E)-Decenoyl-[acp] in the cytosol. Fatty-Acid Synthase (EC 2.3.1.85, 2.3.1.86, 4.2.1.58), encoded by gva:HMPREF0424_1197.
- (R)-3-Hydroxyoctanoyl-[acyl-carrier protein] <=> (2E)-Octenoyl-[acp] + H2O in the cytosol. Fatty-Acid Synthase (EC 2.3.1.85, 2.3.1.86, 4.2.1.58), encoded by gva:HMPREF0424_1197.
- Octanoyl-ACP + NAD <=> NADH + H+ + (2E)-Octenoyl-[acp] in the cytosol. Trans Oct-2-Enoyl-[Acp] Reductase (EC 1.3.1.9, 2.3.1.86), encoded by gva:HMPREF0424_1197 or sgy:Sgly_3035.
- HMA <=> (2E)-Tetradecenoyl-[acp] + H2O in the cytosol. Fatty-Acid Synthase (EC 2.3.1.85, 2.3.1.86, 4.2.1.59), encoded by gva:HMPREF0424_1197.
- NAD + Myristoyl-ACP <=> NADH + 2 H+ + (2E)-Tetradecenoyl-[acp] in the cytosol. C-acyltransferase(decarboxylating, oxoacyl- and enoyl-reducing) (EC 1.3.1.9, 2.3.1.86), encoded by gva:HMPREF0424_1197 or sgy:Sgly_3035.
- NAD + hexadecanoyl-acp <=> (2E)-Hexadecenoyl-[acp] + NADH + H+ in the cytosol. 2enoyl-acp reductase (c16:0) (EC 1.3.1.9, 2.3.1.86), encoded by gva:HMPREF0424_1197 or sgy:Sgly_3035.
- 2 H+ + R-3-hydroxypalmitoyl-acyl-carrierprotein- <=> H2O + (2E)-Hexadecenoyl-[acp] in the cytosol. Fatty-Acid Synthase (EC 2.3.1.85, 2.3.1.86, 4.2.1.61), encoded by gva:HMPREF0424_1197.
- Hexanoyl-ACP + NAD <=> (2E)-Hexenoyl-[acp] + NADH + H+ in the cytosol. Trans Hex-2-Enoyl-[Acp]-Reductase (EC 1.3.1.9, 2.3.1.86), encoded by gva:HMPREF0424_1197 or sgy:Sgly_3035.
- D-3-Hydroxyhexanoyl-[acp] <=> H2O + (2E)-Hexenoyl-[acp] in the cytosol. Fatty-Acid Synthase (EC 2.3.1.85, 2.3.1.86, 4.2.1.58), encoded by gva:HMPREF0424_1197.
- Butyryl-ACP + NAD <=> But-2-enoyl-[acyl-carrier protein] + NADH + 2 H+ in the cytosol. 2enoyl-acp reductase (c4:0) (EC 1.3.1.9, 2.3.1.86), encoded by gva:HMPREF0424_1197 or sgy:Sgly_3035.
- (R)-3-Hydroxybutanoyl-[acyl-carrier protein] <=> H2O + But-2-enoyl-[acyl-carrier protein] in the cytosol. Crotonoyl-[Acyl-Carrier-Protein] Hydratase (EC 4.2.1.58), encoded by gva:HMPREF0424_1197.

Subsystem: Fatty acid biosynthesis